# Sulfur cycle - Blattabacterium sp. (Cryptocercus kyebangensis)
KEGG pathway blck01320
Organism: Blattabacterium sp. (Cryptocercus kyebangensis) (Prokaryotes > Bacteria > Bacteroidota > Blattabacterium)
The steps and any description are KEGG's general ones. This genome's genes are matched to them by orthology.
Class: Pathway map

[Assimilatory sulfate reduction, sulfate => H2S (module M00176, partly present)]
(1) Sulfate => Adenylyl sulfate. ATP + Sulfate <=> Diphosphate + Adenylyl sulfate (R00529, EC 2.7.7.4). Catalysed by sulfate adenylyltransferase subunit 1: DM815_01360; sulfate adenylyltransferase subunit 2: DM815_01355.
(2) Adenylyl sulfate => 3'-Phosphoadenylyl sulfate. Reaction R00509. No gene is listed for this step.
(3) 3'-Phosphoadenylyl sulfate => Sulfite. Thioredoxin + 3'-Phosphoadenylyl sulfate <=> Thioredoxin disulfide + Sulfite + Adenosine 3',5'-bisphosphate (R02021, EC 1.8.4.8). Catalysed by phosphoadenosine phosphosulfate reductase: DM815_01350.
(4) Sulfite => Hydrogen sulfide. Hydrogen sulfide + 3 NADP+ + 3 H2O <=> Sulfite + 3 NADPH + 3 H+ (R00858, EC 1.8.1.2). Catalysed by sulfite reductase (NADPH) flavoprotein alpha-component: DM815_01380; sulfite reductase (NADPH) hemoprotein beta-component: DM815_01385.

[Further reactions]
- Hydrogen sulfide => L-Cysteine. O-Acetyl-L-serine + Hydrogen sulfide <=> L-Cysteine + Acetate (R00897, EC 2.5.1.47). Catalysed by cysteine synthase: cysK (DM815_01370).

[Modules complete in this genome]
- Cysteine biosynthesis, serine => cysteine (M00021)
